A KEGG organism pathway
Organism: Mycobacterium tuberculosis Erdman = ATCC 35801 (Prokaryotes > Bacteria > Actinomycetota > Mycobacterium)
The steps and any description are KEGG's general ones. This genome's genes are matched to them by orthology.

Reaction sequence 1:
Step 1: 5-Phospho-alpha-D-ribose 1-diphosphate + L-Glutamine => 5-Phosphoribosylamine. 5-Phosphoribosylamine + Diphosphate + L-Glutamate <=> L-Glutamine + 5-Phospho-alpha-D-ribose 1-diphosphate + H2O (R01072, EC 2.4.2.14). Catalysed by amidophosphoribosyltransferase: purF (ERDMAN_0892).
Step 2: 5-Phosphoribosylamine => 5'-Phosphoribosylglycinamide. ATP + 5-Phosphoribosylamine + Glycine <=> ADP + Orthophosphate + 5'-Phosphoribosylglycinamide (R04144, EC 6.3.4.13). Catalysed by phosphoribosylamine---glycine ligase: purD (ERDMAN_0854).
Step 3: 5'-Phosphoribosylglycinamide => 5'-Phosphoribosyl-N-formylglycinamide. 10-Formyltetrahydrofolate + 5'-Phosphoribosylglycinamide <=> Tetrahydrofolate + 5'-Phosphoribosyl-N-formylglycinamide (R04325, EC 2.1.2.2). Catalysed by phosphoribosylglycinamide formyltransferase 1: purN (ERDMAN_1058). Alternatively: Formate + ATP + 5'-Phosphoribosylglycinamide <=> ADP + Orthophosphate + 5'-Phosphoribosyl-N-formylglycinamide (R06974, EC 6.3.1.21). Catalysed by phosphoribosylglycinamide formyltransferase 2: purT (ERDMAN_0429).
Step 4: 5'-Phosphoribosyl-N-formylglycinamide => 2-(Formamido)-N1-(5'-phosphoribosyl)acetamidine. ATP + 5'-Phosphoribosyl-N-formylglycinamide + L-Glutamine + H2O <=> ADP + Orthophosphate + 2-(Formamido)-N1-(5'-phosphoribosyl)acetamidine + L-Glutamate (R04463, EC 6.3.5.3). Catalysed by phosphoribosylformylglycinamidine synthase subunit PurS: ERDMAN_0871; phosphoribosylformylglycinamidine synthase subunit PurQ / glutaminase: purQ (ERDMAN_0872); phosphoribosylformylglycinamidine synthase subunit PurL: purL (ERDMAN_0888).
Step 5: 2-(Formamido)-N1-(5'-phosphoribosyl)acetamidine => Aminoimidazole ribotide. ATP + 2-(Formamido)-N1-(5'-phosphoribosyl)acetamidine <=> ADP + Orthophosphate + Aminoimidazole ribotide (R04208, EC 6.3.3.1). Catalysed by phosphoribosylformylglycinamidine cyclo-ligase: purM (ERDMAN_0893).
Step 6: Aminoimidazole ribotide => 5-Carboxyamino-1-(5-phospho-D-ribosyl)imidazole. ATP + Aminoimidazole ribotide + HCO3- <=> ADP + Orthophosphate + 5-Carboxyamino-1-(5-phospho-D-ribosyl)imidazole (R07404, EC 6.3.4.18). Catalysed by 5-(carboxyamino)imidazole ribonucleotide synthase: purK (ERDMAN_3592).
Step 7: 5-Carboxyamino-1-(5-phospho-D-ribosyl)imidazole <=> 1-(5-Phospho-D-ribosyl)-5-amino-4-imidazolecarboxylate (R07405, EC 5.4.99.18). Catalysed by 5-(carboxyamino)imidazole ribonucleotide mutase: purE (ERDMAN_3591).
Step 8: 1-(5-Phospho-D-ribosyl)-5-amino-4-imidazolecarboxylate <=> 1-(5'-Phosphoribosyl)-5-amino-4-(N-succinocarboxamide)-imidazole. ATP + 1-(5-Phospho-D-ribosyl)-5-amino-4-imidazolecarboxylate + L-Aspartate <=> ADP + Orthophosphate + 1-(5'-Phosphoribosyl)-5-amino-4-(N-succinocarboxamide)-imidazole (R04591, EC 6.3.2.6). Catalysed by phosphoribosylaminoimidazole-succinocarboxamide synthase: hemH (ERDMAN_0862).
Step 9: 1-(5'-Phosphoribosyl)-5-amino-4-(N-succinocarboxamide)-imidazole <=> 1-(5'-Phosphoribosyl)-5-amino-4-imidazolecarboxamide. 1-(5'-Phosphoribosyl)-5-amino-4-(N-succinocarboxamide)-imidazole <=> Fumarate + 1-(5'-Phosphoribosyl)-5-amino-4-imidazolecarboxamide (R04559, EC 4.3.2.2). Catalysed by adenylosuccinate lyase: purB (ERDMAN_0859).
Step 10: 1-(5'-Phosphoribosyl)-5-amino-4-imidazolecarboxamide => 1-(5'-Phosphoribosyl)-5-formamido-4-imidazolecarboxamide. 10-Formyltetrahydrofolate + 1-(5'-Phosphoribosyl)-5-amino-4-imidazolecarboxamide <=> Tetrahydrofolate + 1-(5'-Phosphoribosyl)-5-formamido-4-imidazolecarboxamide (R04560, EC 2.1.2.3). Catalysed by phosphoribosylaminoimidazolecarboxamide formyltransferase / IMP cyclohydrolase: purH (ERDMAN_1059).
Step 11: 1-(5'-Phosphoribosyl)-5-formamido-4-imidazolecarboxamide <=> IMP. IMP + H2O <=> 1-(5'-Phosphoribosyl)-5-formamido-4-imidazolecarboxamide (R01127, EC 3.5.4.10). Catalysed by phosphoribosylaminoimidazolecarboxamide formyltransferase / IMP cyclohydrolase: purH.

Reaction sequence 2:
Step 1: IMP => Xanthosine 5'-phosphate. IMP + NAD+ + H2O <=> Xanthosine 5'-phosphate + NADH + H+ (R01130, EC 1.1.1.205). Catalysed by IMP dehydrogenase: guaB3 (ERDMAN_3731), guaB2 (ERDMAN_3732).
Step 2: Xanthosine 5'-phosphate => GMP. ATP + Xanthosine 5'-phosphate + Ammonia <=> AMP + Diphosphate + GMP (R01230, EC 6.3.5.2). Catalysed by GMP synthase (glutamine-hydrolysing): guaA (ERDMAN_3716). Alternatively: ATP + Xanthosine 5'-phosphate + L-Glutamine + H2O <=> AMP + Diphosphate + GMP + L-Glutamate (R01231, EC 6.3.5.2). Catalysed by GMP synthase (glutamine-hydrolysing): guaA.
Step 3: GMP <=> GDP. ATP + GMP <=> ADP + GDP (R00332, EC 2.7.4.8). Catalysed by guanylate kinase: gmk (ERDMAN_1547).
Step 4: GDP <=> GTP. ATP + GDP <=> ADP + GTP (R00330, EC 2.7.4.6). Catalysed by nucleoside-diphosphate kinase: ndk (ERDMAN_2691).

Reaction sequence 3:
Step 1: IMP => N6-(1,2-Dicarboxyethyl)-AMP. GTP + IMP + L-Aspartate <=> GDP + Orthophosphate + N6-(1,2-Dicarboxyethyl)-AMP (R01135, EC 6.3.4.4). Catalysed by adenylosuccinate synthase: purA (ERDMAN_0397).
Step 2: N6-(1,2-Dicarboxyethyl)-AMP => AMP. N6-(1,2-Dicarboxyethyl)-AMP <=> Fumarate + AMP (R01083, EC 4.3.2.2). Catalysed by adenylosuccinate lyase: purB.
Step 3: AMP <=> ADP. ATP + AMP <=> 2 ADP (R00127, EC 2.7.4.3). Catalysed by adenylate kinase: adk (ERDMAN_0806).
Step 4: ADP <=> ATP. ATP + NDP <=> ADP + Nucleoside triphosphate (R00331, EC 2.7.4.6). Catalysed by nucleoside-diphosphate kinase: ndk.

Reaction sequence 4:
Step 1: ADP => dADP. dADP + Thioredoxin disulfide + H2O <=> Thioredoxin + ADP (R02017, EC 1.17.4.1). Catalysed by ribonucleoside-diphosphate reductase alpha chain: nrdE (ERDMAN_3340), nrdZ (ERDMAN_0624); ribonucleoside-diphosphate reductase beta chain: nrdF (ERDMAN_3337), nrdB (ERDMAN_0261), nrdF (ERDMAN_2180).
Step 2: dADP <=> dATP. ATP + dADP <=> ADP + dATP (R01137, EC 2.7.4.6). Catalysed by nucleoside-diphosphate kinase: ndk.
Step 3: New starting compound: GDP => dGDP. dGDP + Thioredoxin disulfide + H2O <=> GDP + Thioredoxin (R02019, EC 1.17.4.1). Catalysed by ribonucleoside-diphosphate reductase alpha chain: nrdE, nrdZ; ribonucleoside-diphosphate reductase beta chain: nrdF, nrdB.
Step 4: dGDP <=> dGTP. ATP + dGDP <=> ADP + dGTP (R01857, EC 2.7.4.6). Catalysed by nucleoside-diphosphate kinase: ndk.
Step 5: New starting compound: CDP => dCDP. dCDP + Thioredoxin disulfide + H2O <=> Thioredoxin + CDP (R02024, EC 1.17.4.1). Catalysed by ribonucleoside-diphosphate reductase alpha chain: nrdE, nrdZ; ribonucleoside-diphosphate reductase beta chain: nrdF, nrdB.
Step 6: dCDP => dCTP. ATP + dCDP <=> ADP + dCTP (R02326, EC 2.7.4.6). Catalysed by nucleoside-diphosphate kinase: ndk.
Step 7: New starting compound: UDP => dUDP. dUDP + Thioredoxin disulfide + H2O <=> Thioredoxin + UDP (R02018, EC 1.17.4.1). Catalysed by ribonucleoside-diphosphate reductase alpha chain: nrdE, nrdZ; ribonucleoside-diphosphate reductase beta chain: nrdF, nrdB.
Step 8: dUDP => dUTP. ATP + dUDP <=> ADP + dUTP (R02331, EC 2.7.4.6). Catalysed by nucleoside-diphosphate kinase: ndk.

Further reactions:
  Adenosine => Inosine. Adenosine + H2O <=> Inosine + Ammonia (R01560, EC 3.5.4.4). Catalysed by adenosine deaminase: add (ERDMAN_3631); purine-nucleoside/S-methyl-5'-thioadenosine phosphorylase / adenosine deaminase: yfiH (ERDMAN_2368).
  Inosine <=> Hypoxanthine. Inosine + Orthophosphate <=> Hypoxanthine + alpha-D-Ribose 1-phosphate (R01863, EC 2.4.2.1). Catalysed by purine-nucleoside phosphorylase: deoD (ERDMAN_3623); purine-nucleoside/S-methyl-5'-thioadenosine phosphorylase / adenosine deaminase: yfiH.
  Guanosine <=> Guanine. Guanosine + Orthophosphate <=> Guanine + alpha-D-Ribose 1-phosphate (R02147, EC 2.4.2.1). Catalysed by purine-nucleoside phosphorylase: deoD; purine-nucleoside/S-methyl-5'-thioadenosine phosphorylase / adenosine deaminase: yfiH.
  D-Ribose 5-phosphate => 5-Phospho-alpha-D-ribose 1-diphosphate. ATP + D-Ribose 5-phosphate <=> AMP + 5-Phospho-alpha-D-ribose 1-diphosphate (R01049, EC 2.7.6.1). Catalysed by ribose-phosphate pyrophosphokinase: prsA (ERDMAN_1131).
  1-(5'-Phosphoribosyl)-5-amino-4-imidazolecarboxamide <=> 5-Amino-4-imidazolecarboxyamide. 1-(5'-Phosphoribosyl)-5-amino-4-imidazolecarboxamide + Diphosphate <=> 5-Amino-4-imidazolecarboxyamide + 5-Phospho-alpha-D-ribose 1-diphosphate (R04378, EC 2.4.2.7). Catalysed by adenine phosphoribosyltransferase: apt (ERDMAN_2843).
  Hypoxanthine => IMP. IMP + Diphosphate <=> Hypoxanthine + 5-Phospho-alpha-D-ribose 1-diphosphate (R01132, EC 2.4.2.8). Catalysed by hypoxanthine phosphoribosyltransferase: hpt (ERDMAN_3968).
  Adenine <=> Deoxyadenosine. Deoxyadenosine + Orthophosphate <=> Adenine + 2-Deoxy-D-ribose 1-phosphate (R02557, EC 2.4.2.1). Catalysed by purine-nucleoside phosphorylase: deoD.
  dAMP <=> dADP. ATP + dAMP <=> ADP + dADP (R01547, EC 2.7.4.3). Catalysed by adenylate kinase: adk.
  Deoxyadenosine => Deoxyinosine. Deoxyadenosine + H2O <=> Deoxyinosine + Ammonia (R02556, EC 3.5.4.4). Catalysed by adenosine deaminase: add.
  Deoxyinosine <=> Hypoxanthine. Deoxyinosine + Orthophosphate <=> Hypoxanthine + 2-Deoxy-D-ribose 1-phosphate (R02748, EC 2.4.2.1). Catalysed by purine-nucleoside phosphorylase: deoD.
  AMP <=> Adenine. AMP + Diphosphate <=> Adenine + 5-Phospho-alpha-D-ribose 1-diphosphate (R00190, EC 2.4.2.7). Catalysed by adenine phosphoribosyltransferase: apt.
  Inosine => Hypoxanthine. Inosine + H2O <=> Hypoxanthine + D-Ribose (R01770, EC 3.2.2.1). Catalysed by purine nucleosidase: iunH (ERDMAN_3712).
  Adenosine <=> AMP. ATP + Adenosine <=> ADP + AMP (R00185, EC 2.7.1.20). Catalysed by adenosine kinase: cbhK (ERDMAN_2420).
  Adenosine => Adenine. Adenosine + H2O <=> Adenine + D-Ribose (R01245, EC 3.2.2.1). Catalysed by purine nucleosidase: iunH.
  Adenosine <=> Adenine. Adenosine + Orthophosphate <=> Adenine + alpha-D-Ribose 1-phosphate (R01561, EC 2.4.2.1). Catalysed by purine-nucleoside phosphorylase: deoD; purine-nucleoside/S-methyl-5'-thioadenosine phosphorylase / adenosine deaminase: yfiH.
  Xanthine => Xanthosine 5'-phosphate. Xanthosine 5'-phosphate + Diphosphate <=> Xanthine + 5-Phospho-alpha-D-ribose 1-diphosphate (R02142, EC 2.4.2.8). Catalysed by hypoxanthine phosphoribosyltransferase: hpt.
  Xanthosine => Xanthine. Xanthosine + H2O <=> Xanthine + D-Ribose (R02143, EC 3.2.2.1). Catalysed by purine nucleosidase: iunH.
  Xanthosine <=> Xanthine. Xanthosine + Orthophosphate <=> Xanthine + alpha-D-Ribose 1-phosphate (R02297, EC 2.4.2.1). Catalysed by purine-nucleoside phosphorylase: deoD.
  Urea => HCO3- + Ammonia. Urea + 2 H2O <=> HCO3- + 2 Ammonia (R13420, EC 3.5.1.5). Catalysed by urease subunit alpha: ureC (ERDMAN_2039); urease subunit beta: ureB (ERDMAN_2038); urease subunit gamma: ureA (ERDMAN_2037).
  ADP => P1,P4-Bis(5'-adenosyl)tetraphosphate. ADP + ATP <=> Orthophosphate + P1,P4-Bis(5'-adenosyl)tetraphosphate (R00126, EC 2.7.7.53). Catalysed by ATP adenylyltransferase: ERDMAN_2873.
  ATP => AMP. ATP + H2O <=> AMP + Diphosphate (R00087, EC 3.6.1.9). Catalysed by nucleoside triphosphate diphosphatase: ERDMAN_1137.
  ATP => 3',5'-Cyclic AMP. ATP <=> 3',5'-Cyclic AMP + Diphosphate (R00089, EC 4.6.1.1). Catalysed by adenylate cyclase: ERDMAN_1411, cya (ERDMAN_1785), ERDMAN_3991.
  GMP => IMP. IMP + Ammonia + NADP+ <=> GMP + NADPH + H+ (R01134, EC 1.7.1.7). Catalysed by GMP reductase: guaB1 (ERDMAN_2032).
  Guanosine => Guanine. Guanosine + H2O <=> Guanine + D-Ribose (R01677, EC 3.2.2.1). Catalysed by purine nucleosidase: iunH.
  Guanine => GMP. GMP + Diphosphate <=> Guanine + 5-Phospho-alpha-D-ribose 1-diphosphate (R01229, EC 2.4.2.8). Catalysed by hypoxanthine phosphoribosyltransferase: hpt.
  dGTP => dGMP. dGTP + H2O <=> dGMP + Diphosphate (R01855, EC 3.6.1.-). Catalysed by XTP/dITP diphosphohydrolase: ERDMAN_1501.
  dGMP <=> dGDP. ATP + dGMP <=> ADP + dGDP (R02090, EC 2.7.4.8). Catalysed by guanylate kinase: gmk.
  N6-Succino-2-amino-2'-deoxyadenylate => dZMP. N6-Succino-2-amino-2'-deoxyadenylate <=> dZMP + Fumarate (R12851, EC 4.3.2.2). Catalysed by adenylosuccinate lyase: purB.
  dZMP => dZDP. dZMP + ATP <=> dZDP + ADP (R12852, EC 2.7.4.8). Catalysed by guanylate kinase: gmk.
  dZDP => dZTP. dZDP + ATP <=> dZTP + ADP (R12853, EC 2.7.4.6). Catalysed by nucleoside-diphosphate kinase: ndk.
  Deoxyguanosine <=> Guanine. Deoxyguanosine + Orthophosphate <=> Guanine + 2-Deoxy-D-ribose 1-phosphate (R01969, EC 2.4.2.1). Catalysed by purine-nucleoside phosphorylase: deoD.
  dGTP => Deoxyguanosine. dGTP + H2O <=> Deoxyguanosine + Triphosphate (R01856, EC 3.1.5.1). Catalysed by dGTPase: dgt (ERDMAN_2574).
  GTP => GMP. GTP + H2O <=> GMP + Diphosphate (R00426, EC 3.6.1.9). Catalysed by nucleoside triphosphate diphosphatase: ERDMAN_1137.
  GTP => Guanosine 3'-diphosphate 5'-triphosphate. ATP + GTP <=> AMP + Guanosine 3'-diphosphate 5'-triphosphate (R00429, EC 2.7.6.5). Catalysed by GTP diphosphokinase / guanosine-3',5'-bis(diphosphate) 3'-diphosphatase: relA (ERDMAN_2842).
  Guanosine 3'-diphosphate 5'-triphosphate <=> Guanosine 3',5'-bis(diphosphate). Guanosine 3'-diphosphate 5'-triphosphate + H2O <=> Guanosine 3',5'-bis(diphosphate) + Orthophosphate (R03409, EC 3.6.1.11, 3.6.1.40). Catalysed by exopolyphosphatase / guanosine-5'-triphosphate,3'-diphosphate pyrophosphatase: ERDMAN_0543, ERDMAN_1142.
  Guanosine 3',5'-bis(diphosphate) <=> GDP. Guanosine 3',5'-bis(diphosphate) + H2O <=> GDP + Diphosphate (R00336, EC 3.1.7.2). Catalysed by GTP diphosphokinase / guanosine-3',5'-bis(diphosphate) 3'-diphosphatase: relA.
  GTP => 3',5'-Cyclic GMP. GTP <=> 3',5'-Cyclic GMP + Diphosphate (R00434, EC 4.6.1.1). Catalysed by adenylate cyclase: ERDMAN_1411, cya, ERDMAN_3991.
  IDP <=> ITP. ATP + IDP <=> ADP + ITP (R00722, EC 2.7.4.6). Catalysed by nucleoside-diphosphate kinase: ndk.
  ITP => IMP. ITP + H2O <=> IMP + Diphosphate (R00720, EC 3.6.1.66). Catalysed by XTP/dITP diphosphohydrolase: ERDMAN_1501; nucleoside triphosphate diphosphatase: ERDMAN_1137.
  alpha-D-Ribose 1-phosphate <=> D-Ribose 5-phosphate (R01057, EC 5.4.2.2). Catalysed by phosphoglucomutase: pgmA (ERDMAN_3359).
  XTP => Xanthosine 5'-phosphate. XTP + H2O <=> Xanthosine 5'-phosphate + Diphosphate (R02720, EC 3.6.1.66). Catalysed by XTP/dITP diphosphohydrolase: ERDMAN_1501.
  dIDP <=> dITP. ATP + dIDP <=> ADP + dITP (R03530, EC 2.7.4.6). Catalysed by nucleoside-diphosphate kinase: ndk.
  dITP => 2'-Deoxyinosine 5'-phosphate. dITP + H2O <=> 2'-Deoxyinosine 5'-phosphate + Diphosphate (R03531, EC 3.6.1.66). Catalysed by XTP/dITP diphosphohydrolase: ERDMAN_1501.
  Sulfate => Adenylyl sulfate. ATP + Sulfate <=> Diphosphate + Adenylyl sulfate (R00529, EC 2.7.7.4). Catalysed by bifunctional enzyme CysN/CysC: cysN (ERDMAN_1436); sulfate adenylyltransferase subunit 2: cysD (ERDMAN_1435).
  Adenylyl sulfate => 3'-Phosphoadenylyl sulfate. ATP + Adenylyl sulfate <=> ADP + 3'-Phosphoadenylyl sulfate (R00509, EC 2.7.1.25). Catalysed by bifunctional enzyme CysN/CysC: cysN.
  Adenylyl sulfate => P1,P4-Bis(5'-adenosyl)tetraphosphate. Adenylyl sulfate + ATP <=> Sulfate + P1,P4-Bis(5'-adenosyl)tetraphosphate (R01618, EC 2.7.7.53). Catalysed by ATP adenylyltransferase: ERDMAN_2873.

The pathway described above: Purine metabolism - Mycobacterium tuberculosis Erdman = ATCC 35801
KEGG pathway mtn00230
Class: Metabolism > Nucleotide metabolism

Modules complete in this genome:
  De novo purine biosynthesis, PRPP + glutamine => IMP (M00048)
  Adenine ribonucleotide biosynthesis, IMP => ADP,ATP (M00049)
  Guanine ribonucleotide biosynthesis, IMP => GDP,GTP (M00050)
  Deoxyribonucleotide biosynthesis, ADP/GDP/CDP/UDP => dATP/dGTP/dCTP/dUTP (M00053)
  PRPP biosynthesis, ribose-5P => PRPP (M00005)
